Glycerolipid metabolism - Bacillus subtilis subsp. natto BEST195
KEGG pathway bso00561
Organism: Bacillus subtilis subsp. natto BEST195 (Prokaryotes > Bacteria > Bacilli > Bacillus)
Derived from the reference map by orthology, which does not show that the pathway is active here.
Class: Metabolism > Lipid metabolism

Acylglycerol degradation (module M00098, partly present):
Step 1: Triacylglycerol => 1,2-Diacyl-sn-glycerol. Triacylglycerol + H2O <=> 1,2-Diacyl-sn-glycerol + Fatty acid (R02250, EC 3.1.1.3). Catalysed by triacylglycerol lipase: lip (BSNT_06586), lipB (BSNT_07217).
Step 2: 1,2-Diacyl-sn-glycerol => 1-Acylglycerol. 1,2-Diacyl-sn-glycerol + H2O <=> 1-Acylglycerol + Fatty acid (R02687, EC 3.1.1.3). Catalysed by triacylglycerol lipase: lip, lipB.
Step 3: 1-Acylglycerol => Glycerol. Reaction R01351. No gene is listed for this step.

Further reactions:
- 1-Acyl-sn-glycerol 3-phosphate => Phosphatidate. Phosphatidate + CoA <=> 1-Acyl-sn-glycerol 3-phosphate + Acyl-CoA (R02241, EC 2.3.1.51). Catalysed by 1-acyl-sn-glycerol-3-phosphate acyltransferase: yhdO (BSNT_07386).
- Glycerol => sn-Glycerol 3-phosphate. ATP + Glycerol <=> ADP + sn-Glycerol 3-phosphate (R00847, EC 2.7.1.30). Catalysed by glycerol kinase: glpK (BSNT_07361).
- Acyl phosphate + sn-Glycerol 3-phosphate => 1-Acyl-sn-glycerol 3-phosphate. Acyl phosphate + sn-Glycerol 3-phosphate <=> 1-Acyl-sn-glycerol 3-phosphate + Orthophosphate (R12241, EC 2.3.1.275). Catalysed by acyl phosphate:glycerol-3-phosphate acyltransferase: yneS (BSNT_08389).
- 1,2-Diacyl-sn-glycerol => Phosphatidate. ATP + 1,2-Diacyl-sn-glycerol <=> ADP + Phosphatidate (R02240, EC 2.7.1.107). Catalysed by diacylglycerol kinase (ATP): yerQ (BSNT_07051).
- 1,2-Diacyl-sn-glycerol => 3-D-Glucosyl-1,2-diacylglycerol. UDP-glucose + 1,2-Diacyl-sn-glycerol <=> UDP + 3-D-Glucosyl-1,2-diacylglycerol (R02689, EC 2.4.1.315). Catalysed by processive 1,2-diacylglycerol beta-glucosyltransferase: ugtP (BSNT_08581).
- 3-D-Glucosyl-1,2-diacylglycerol => Diglucosyldiacylglycerol. 3-D-Glucosyl-1,2-diacylglycerol + UDP-glucose <=> Diglucosyldiacylglycerol + UDP (R04377, EC 2.4.1.315). Catalysed by processive 1,2-diacylglycerol beta-glucosyltransferase: ugtP.
- Diglucosyldiacylglycerol => Glycerophosphoglycoglycerolipid. Phosphatidylglycerol + Diglucosyldiacylglycerol <=> 1,2-Diacyl-sn-glycerol + Glycerophosphoglycoglycerolipid (R05081, EC 2.7.8.20). Catalysed by lipoteichoic acid synthase: yfnI (BSNT_07113), yflE (BSNT_07149), yqgS (BSNT_08926), yvgJ (BSNT_09852).
- Digalactosyl-diacylglycerol => 1,2-Diacyl-3-beta-D-galactosyl-sn-glycerol. Digalactosyl-diacylglycerol + H2O <=> 1,2-Diacyl-3-beta-D-galactosyl-sn-glycerol + D-Galactose (R04470, EC 3.2.1.22). Catalysed by alpha-galactosidase: melA (BSNT_09450).
- alpha-Kojibiosyldiacylglycerol => Glycerophosphoglycoglycerolipid. Phosphatidylglycerol + alpha-Kojibiosyldiacylglycerol <=> 1,2-Diacyl-sn-glycerol + Glycerophosphoglycoglycerolipid (R10849, EC 2.7.8.20). Catalysed by lipoteichoic acid synthase: yfnI, yflE, yqgS, yvgJ.
- D-Glyceraldehyde <=> D-Glycerate. D-Glyceraldehyde + NAD+ + H2O <=> D-Glycerate + NADH + H+ (R01752, EC 1.2.1.3). Catalysed by aldehyde dehydrogenase (NAD+): dhaS (BSNT_08494), ywdH (BSNT_10456), aldY (BSNT_10553).
- D-Glycerate => 2-Phospho-D-glycerate. D-Glycerate + ATP <=> 2-Phospho-D-glycerate + ADP (R08572, EC 2.7.1.165). Catalysed by glycerate 2-kinase: yxaA (BSNT_10692).
- Glycerol <=> D-Glyceraldehyde. Glycerol + NADP+ <=> D-Glyceraldehyde + NADPH + H+ (R01041, EC 1.1.1.2). Catalysed by alcohol dehydrogenase (NADP+): adhA (BSNT_09089).
- Acyl-[acyl-carrier protein] => Acyl phosphate. Acyl-[acyl-carrier protein] + Orthophosphate <=> Acyl phosphate + Acyl-carrier protein (R12240, EC 2.3.1.274). Catalysed by phosphate acyltransferase: plsX (BSNT_08100).

Compounds on the reference map, across all species:
UDP-glucose; Acyl-CoA; sn-Glycerol 3-phosphate; D-Glucose 1-phosphate; Glycerone phosphate; Glycerol; Fatty acid; Acyl-[acyl-carrier protein]; Glycerone; 3-Phospho-D-glycerate; D-Glycerate; Phosphatidate; Triacylglycerol; D-Glyceraldehyde; 2-Phospho-D-glycerate; 1,2-Diacyl-sn-glycerol; 1-Acyl-sn-glycerol 3-phosphate; 3-Hydroxypropanal; 1-Acylglycerol; Acyl phosphate; Propane-1,3-diol; 1,2-Diacyl-3-beta-D-galactosyl-sn-glycerol; 3-D-Glucosyl-1,2-diacylglycerol; 2-Acyl-3-O-(beta-D-galactosyl)-sn-glycerol; 1,2-Diacyl-3-[3-(alpha-D-N-acetylneuraminyl)-beta-D-galactosyl]-sn-glycerol; 3-beta-D-Galactosyl-sn-glycerol; Digalactosyl-diacylglycerol; Acyl1-monogalactosyl-diacylglycerol; Diglucosyldiacylglycerol; Glycerophosphoglycoglycerolipid; Lipoteichoic acid; 1,2-Diacyl-3-alpha-D-glucosyl-sn-glycerol; alpha-Kojibiosyldiacylglycerol; UDP-6-sulfoquinovose; Sulfoquinovosyldiacylglycerol; Glycerophosphoglycoglycerolipid; Lipoteichoic acid; 1,2-Diacyl-3-O-[beta-D-galactosyl-(1->6)-beta-D-galactosyl]-sn-glycerol

Related pathways:
- Glycolysis / Gluconeogenesis; Fatty acid degradation; Glycerophospholipid metabolism
